pyrimidine deoxyribonucleotide phosphorylation in an organism or community that the file does not name
Subsystem of Rectum.out.p_ctg.gfa.seq.fa.len.circular.fa.137 (ParkinsonLab/ChickenGIT_modeling), a genome-scale metabolic model of an organism or community that the file does not name. It holds 13 reactions and 2 genes.

- ATP + 2'-Deoxy-5-hydroxymethylcytidine-5'-diphosphate <-> ADP + 2'-Deoxy-5-hydroxymethylcytidine-5'-triphosphate in the cytosol. ATP:2'-deoxy-5-hydroxymethylcytidine-5'-diphosphate phosphotransferase (EC 2.7.4.6), encoded by Rectum_out_p_ctg_gfa_seq_fa_len_circular_862353_862976.
- ATP + UDP <-> ADP + UTP in the cytosol. ATP:UDP phosphotransferase (EC 2.7.4.6), encoded by Rectum_out_p_ctg_gfa_seq_fa_len_circular_862353_862976.
- ATP + GDP <-> ADP + GTP in the cytosol. ATP:GDP phosphotransferase (EC 2.7.4.6), encoded by Rectum_out_p_ctg_gfa_seq_fa_len_circular_862353_862976.
- ATP + NDP <-> ADP + NTP in the cytosol. ATP:nucleoside-diphosphate phosphotransferase (EC 2.7.4.6), encoded by Rectum_out_p_ctg_gfa_seq_fa_len_circular_862353_862976.
- ATP + CDP <-> ADP + CTP in the cytosol. ATP:CDP phosphotransferase (EC 2.7.4.6), encoded by Rectum_out_p_ctg_gfa_seq_fa_len_circular_862353_862976.
- ATP + IDP <-> ADP + ITP in the cytosol. ATP:IDP phosphotransferase (EC 2.7.4.6), encoded by Rectum_out_p_ctg_gfa_seq_fa_len_circular_862353_862976.
- ATP + dADP <-> ADP + dATP in the cytosol. ATP:dADP phosphotransferase (EC 2.7.4.6), encoded by Rectum_out_p_ctg_gfa_seq_fa_len_circular_862353_862976.
- ATP + dGDP <-> ADP + dGTP in the cytosol. ATP:dGDP phosphotransferase (EC 2.7.4.6), encoded by Rectum_out_p_ctg_gfa_seq_fa_len_circular_862353_862976.
- ATP + dTDP <-> ADP + TTP in the cytosol. ATP:dTDP phosphotransferase (EC 2.7.4.6), encoded by Rectum_out_p_ctg_gfa_seq_fa_len_circular_862353_862976.
- ATP + dCDP <-> ADP + dCTP in the cytosol. ATP:dCDP phosphotransferase (EC 2.7.4.6), encoded by Rectum_out_p_ctg_gfa_seq_fa_len_circular_862353_862976.
- ATP + dUDP <-> ADP + dUTP in the cytosol. ATP:dUDP phosphotransferase (EC 2.7.4.6), encoded by Rectum_out_p_ctg_gfa_seq_fa_len_circular_862353_862976.
- ATP + dIDP <-> ADP + dITP in the cytosol. ATP:dIDP phosphotransferase (EC 2.7.4.6), encoded by Rectum_out_p_ctg_gfa_seq_fa_len_circular_862353_862976.
- ATP + Deoxynucleoside phosphate <-> ADP + Deoxynucleoside diphosphate in the cytosol. ATP:deoxynucleoside-phosphate phosphotransferase (EC 2.7.4.25, 2.7.4.14, 2.7.4.13), encoded by Rectum_out_p_ctg_gfa_seq_fa_len_circular_1505873_1505223.

Genes: Rectum_out_p_ctg_gfa_seq_fa_len_circular_862353_862976, Rectum_out_p_ctg_gfa_seq_fa_len_circular_1505873_1505223